NT5013 (franciscozorrilla/melanie_screen_GEMs): Alanine and Aspartate Metabolism
Organism: an organism or community that the file does not name
6 reactions and 5 genes.
The model file names no subsystems; reactions are grouped by the subsystem or pathway that their identifiers have in BiGG, VMH, KEGG or MetaCyc, so a group may be only a fragment of its pathway.

1. Alanine racemase, EC 5.1.1.1
   L-Alanine ⇌ D-Alanine  (cytosol)
   Genes: NZ_CABKNR010000016_1_328

2. L-alanine transaminase, EC 2.6.1.2
   2-Oxoglutarate + L-Alanine ⇌ L-Glutamate + Pyruvate  (cytosol)
   Genes: NZ_CABKNR010000013_1_135 or NZ_CABKNR010000014_1_20

3. Aspartate transaminase, EC 2.6.1.1
   2-Oxoglutarate + L-Aspartate ⇌ L-Glutamate + Oxaloacetate  (cytosol)
   Genes: NZ_CABKNR010000013_1_135

4. Aspartate semialdehyde dehydrogenase  irreversible, EC 1.2.1.11
   4-Phospho-L-aspartate + H+ + NADPH → L-Aspartate 4-semialdehyde + NADP+ + Phosphate  (cytosol)
   Genes: NZ_CABKNR010000013_1_69

5. L-asparaginase, EC 3.5.1.38
   L-Asparagine + H2O → L-Aspartate + Ammonium  (cytosol)
   Genes: NZ_CABKNR010000015_1_95

6. Asparagine synthase (glutamine-hydrolysing), EC 6.3.5.4
   L-Aspartate + ATP + L-Glutamine + H2O → AMP + L-Asparagine + L-Glutamate + H+ + Diphosphate  (cytosol)

Genes: NZ_CABKNR010000016_1_328, NZ_CABKNR010000013_1_135, NZ_CABKNR010000014_1_20, NZ_CABKNR010000013_1_69, NZ_CABKNR010000015_1_95